251226_iABA974_updated_ETC (AzizBenA/iABA974_SoF1_GEM): Tyrosine metabolism
Organism: an organism or community that the file does not name
5 reactions and 4 genes.
The model file names no subsystems; reactions are grouped by the subsystem or pathway that their identifiers have in BiGG, VMH, KEGG or MetaCyc, so a group may be only a fragment of its pathway.

- Homogentisate + O2 → 4 Maleylacetoacetate + H+ in the cytosol. Homogentisateoxygen 1 2 oxidoreductase  decyclizing (EC 1.13.11.5), no gene assigned. Rhea 15449, 15450; KEGG R02519; MetaNetX MNXR100628.
- 4 Maleylacetoacetate → 4 Fumarylacetoacetate in the cytosol. Maleylacetoacetate isomerase (EC 5.2.1.2), no gene assigned. Rhea 14817, 14818; KEGG R03181; MetaNetX MNXR101325.
- 4 Fumarylacetoacetate + H2O → Acetoacetate + Fumarate + H+ in the cytosol. Fumarylacetoacetase (EC 3.7.1.2), no gene assigned. Rhea 10244, 10245; KEGG R01364; MetaNetX MNXR99706.
- 2-Hydroxyhepta-2-4-dienedioate ⇌ 2-Oxohept-3-ene-1,7-dioate in the cytosol. 2-hydroxyhepta-2,4-diene-1,7-dioate isomerase, encoded by AAFOLC_07215 or AAFOLC_08715 or AAFOLC_16100. MetaNetX MNXR143163.
- 2-Oxohept-3-ene-1,7-dioate + H2O → 2,4-Dihydroxyhept-2-enedioate in the cytosol. 2-oxo-hept-3-ene-1,7-dioate hydratase (EC 4.2.1.-), encoded by AAFOLC_18640. KEGG R04132; MetaNetX MNXR143260.